ARA (lmarmiesse/TIMViz): benzoate biosynthesis I (CoA-dependent, beta-oxidative)
Organism: Arabidopsis thaliana
9 reactions and 24 genes.

1. PHENYLALANINE-AMMONIA-LYASE-RXN, EC 4.3.1.24
   L-phenylalanine -> ammonia + H+ + trans-cinnamate  (cytosol)
   Genes: PAL4 or GQT-1862 or PAL1 or PAL3 or PAL2 or PAL4 or GQT-1862 or PAL1 or PAL3 or PAL2 or PAL4 or GQT-1862 or PAL1 or PAL3 or PAL2 or PAL4 or GQT-1862 or PAL1 or PAL3 or PAL2

2. RXN-2001
   coenzyme A + ATP + trans-cinnamate -> (E)-cinnamoyl-CoA + diphosphate + AMP  (cytosol)

3. RXN-2002
   (E)-cinnamoyl-CoA + H2O -> 3-hydroxy-3-phenylpropionyl-CoA  (cytosol)

4. RXN-2003
   3-hydroxy-3-phenylpropionyl-CoA + NADP+ -> H+ + NADPH + 3-oxo-3-phenylpropionyl-CoA  (cytosol)

5. RXN-2006
   coenzyme A + 3-oxo-3-phenylpropionyl-CoA -> acetyl-CoA + benzoyl-CoA  (cytosol)
   Genes: unknown gene

6. RXN-2005
   H2O + benzoyl-CoA -> H+ + coenzyme A + benzoate  (cytosol)
   Genes: DHNAT2

7. BENZOATE--COA-LIGASE-RXN, EC 6.2.1.25
   coenzyme A + ATP + benzoate -> diphosphate + benzoyl-CoA + AMP  (cytosol)
   Genes: AAE7 or AT1G75960 or AT1G21540 or AAE5 or AT5G16340 or AAE1 or AT2G17650 or AT1G76290 or AT1G21530 or GQT-2294 or GQT-816 or GQT-590 or AT1G68270 or AAE11 or AAE12 or BZO1

8. RXN-6724, EC 2.3.1.196
   benzoyl-CoA + benzyl alcohol -> coenzyme A + benzylbenzoate  (cytosol)
   Genes: CHAT or AT5G17540 or CHAT or AT5G17540

9. RXN-11272
   H2O + benzylbenzoate -> H+ + benzoate + benzyl alcohol  (cytosol)

Genes: DHNAT2, CHAT, AT5G17540, PAL4, GQT-1862, PAL1, PAL3, PAL2, AAE7, AT1G75960, AT1G21540, AAE5, AT5G16340, AAE1, AT2G17650, AT1G76290, AT1G21530, GQT-2294, GQT-816, GQT-590, AT1G68270, AAE11, AAE12, BZO1